A KEGG organism pathway
Organism: Mycolicibacterium helvum (Prokaryotes > Bacteria > Actinomycetota > Mycolicibacterium)
Genes are placed on KEGG's reference pathway by orthology. The organism may not use every step.

## Reaction sequence 1
1. Pyruvate => (S)-2-Acetolactate. (S)-2-Acetolactate + CO2 <=> 2 Pyruvate (R00226, EC 2.2.1.6). Catalysed by acetolactate synthase I/II/III large subunit: MHEL_11390, ilvX (MHEL_28460), MHEL_38640, ilvB (MHEL_42410), MHEL_53970, alsS (MHEL_54690); acetolactate synthase I/III small subunit: ilvH (MHEL_42420).
2. (S)-2-Acetolactate <=> 3-Hydroxy-3-methyl-2-oxobutanoic acid (R05071, EC 1.1.1.86). Catalysed by ketol-acid reductoisomerase: ilvC (MHEL_42430).
3. 3-Hydroxy-3-methyl-2-oxobutanoic acid => (R)-2,3-Dihydroxy-3-methylbutanoate. (R)-2,3-Dihydroxy-3-methylbutanoate + NADP+ <=> 3-Hydroxy-3-methyl-2-oxobutanoic acid + NADPH + H+ (R04440, EC 1.1.1.86). Catalysed by ketol-acid reductoisomerase: ilvC.
  Alternative to steps 2-3: (S)-2-Acetolactate => (R)-2,3-Dihydroxy-3-methylbutanoate. (R)-2,3-Dihydroxy-3-methylbutanoate + NADP+ <=> (S)-2-Acetolactate + NADPH + H+ (R04439, EC 1.1.1.86). Catalysed by ketol-acid reductoisomerase: ilvC.
4. (R)-2,3-Dihydroxy-3-methylbutanoate => 3-Methyl-2-oxobutanoic acid. (R)-2,3-Dihydroxy-3-methylbutanoate <=> 3-Methyl-2-oxobutanoic acid + H2O (R04441, EC 4.2.1.9). Catalysed by dihydroxy-acid dehydratase: ilvD (MHEL_19530).
5. 3-Methyl-2-oxobutanoic acid <=> L-Valine. L-Valine + 2-Oxoglutarate <=> 3-Methyl-2-oxobutanoic acid + L-Glutamate (R01214, EC 2.6.1.42). Catalysed by branched-chain amino acid aminotransferase: MHEL_04880, ilvE (MHEL_58950).
6. New starting compound: 2-Oxobutanoate => (S)-2-Aceto-2-hydroxybutanoate. Pyruvate + 2-Oxobutanoate <=> (S)-2-Aceto-2-hydroxybutanoate + CO2 (R08648, EC 2.2.1.6). Catalysed by acetolactate synthase I/II/III large subunit: MHEL_11390, ilvX, MHEL_38640, ilvB, MHEL_53970, alsS; acetolactate synthase I/III small subunit: ilvH.
7. (S)-2-Aceto-2-hydroxybutanoate <=> (R)-3-Hydroxy-3-methyl-2-oxopentanoate (R05069, EC 1.1.1.86). Catalysed by ketol-acid reductoisomerase: ilvC.
8. (R)-3-Hydroxy-3-methyl-2-oxopentanoate => (R)-2,3-Dihydroxy-3-methylpentanoate. (R)-2,3-Dihydroxy-3-methylpentanoate + NADP+ <=> (R)-3-Hydroxy-3-methyl-2-oxopentanoate + NADPH + H+ (R05068, EC 1.1.1.86). Catalysed by ketol-acid reductoisomerase: ilvC.
9. (R)-2,3-Dihydroxy-3-methylpentanoate => (S)-3-Methyl-2-oxopentanoic acid. (R)-2,3-Dihydroxy-3-methylpentanoate <=> (S)-3-Methyl-2-oxopentanoic acid + H2O (R05070, EC 4.2.1.9). Catalysed by dihydroxy-acid dehydratase: ilvD.
10. (S)-3-Methyl-2-oxopentanoic acid <=> L-Isoleucine. L-Isoleucine + 2-Oxoglutarate <=> (S)-3-Methyl-2-oxopentanoic acid + L-Glutamate (R02199, EC 2.6.1.42). Catalysed by branched-chain amino acid aminotransferase: MHEL_04880, ilvE.

## Reaction sequence 2
1. L-Aspartate => 4-Phospho-L-aspartate. ATP + L-Aspartate <=> ADP + 4-Phospho-L-aspartate (R00480, EC 2.7.2.4). Catalysed by aspartate kinase: ask (MHEL_26010).
2. 4-Phospho-L-aspartate => L-Aspartate 4-semialdehyde. L-Aspartate 4-semialdehyde + Orthophosphate + NADP+ <=> 4-Phospho-L-aspartate + NADPH + H+ (R02291, EC 1.2.1.11). Catalysed by aspartate-semialdehyde dehydrogenase: asd (MHEL_26020).
3. L-Aspartate 4-semialdehyde => (2S,4S)-4-Hydroxy-2,3,4,5-tetrahydrodipicolinate. L-Aspartate 4-semialdehyde + Pyruvate <=> (2S,4S)-4-Hydroxy-2,3,4,5-tetrahydrodipicolinate + H2O (R10147, EC 4.3.3.7). Catalysed by 4-hydroxy-tetrahydrodipicolinate synthase: MHEL_24510, dapA (MHEL_45140).
4. (2S,4S)-4-Hydroxy-2,3,4,5-tetrahydrodipicolinate => 2,3,4,5-Tetrahydrodipicolinate. 2,3,4,5-Tetrahydrodipicolinate + NAD+ + H2O <=> (2S,4S)-4-Hydroxy-2,3,4,5-tetrahydrodipicolinate + NADH + H+ (R04198, EC 1.17.1.8). Catalysed by 4-hydroxy-tetrahydrodipicolinate reductase: dapB_5 (MHEL_44400), dapB_6 (MHEL_45040). Alternatively: 2,3,4,5-Tetrahydrodipicolinate + NADP+ + H2O <=> (2S,4S)-4-Hydroxy-2,3,4,5-tetrahydrodipicolinate + NADPH + H+ (R04199, EC 1.17.1.8). Catalysed by 4-hydroxy-tetrahydrodipicolinate reductase: dapB_5, dapB_6.
5. 2,3,4,5-Tetrahydrodipicolinate => N-Succinyl-2-L-amino-6-oxoheptanedioate. Succinyl-CoA + 2,3,4,5-Tetrahydrodipicolinate + H2O <=> CoA + N-Succinyl-2-L-amino-6-oxoheptanedioate (R04365, EC 2.3.1.117). Catalysed by 2,3,4,5-tetrahydropyridine-2,6-dicarboxylate N-succinyltransferase: dapD (MHEL_08480).
6. N-Succinyl-2-L-amino-6-oxoheptanedioate => N-Succinyl-LL-2,6-diaminoheptanedioate. N-Succinyl-LL-2,6-diaminoheptanedioate + 2-Oxoglutarate <=> N-Succinyl-2-L-amino-6-oxoheptanedioate + L-Glutamate (R04475, EC 2.6.1.17). Catalysed by acetylornithine/N-succinyldiaminopimelate aminotransferase: argD_2 (MHEL_55240); N-succinyldiaminopimelate aminotransferase: MHEL_30300.
7. N-Succinyl-LL-2,6-diaminoheptanedioate => LL-2,6-Diaminoheptanedioate. N-Succinyl-LL-2,6-diaminoheptanedioate + H2O <=> Succinate + LL-2,6-Diaminoheptanedioate (R02734, EC 3.5.1.18). Catalysed by succinyl-diaminopimelate desuccinylase: dapE (MHEL_08470), MHEL_31630, MHEL_32240.
8. LL-2,6-Diaminoheptanedioate <=> meso-2,6-Diaminoheptanedioate (R02735, EC 5.1.1.7). Catalysed by diaminopimelate epimerase: dapF (MHEL_45490).
9. meso-2,6-Diaminoheptanedioate => L-Lysine. meso-2,6-Diaminoheptanedioate <=> L-Lysine + CO2 (R00451, EC 4.1.1.20). Catalysed by diaminopimelate decarboxylase: lysA_1 (MHEL_06640), MHEL_33650, lysA_2 (MHEL_46070), lysA_3 (MHEL_48220).

## Reaction sequence 3
1. 5-Phospho-alpha-D-ribose 1-diphosphate => 1-(5-Phospho-D-ribosyl)-ATP. 1-(5-Phospho-D-ribosyl)-ATP + Diphosphate <=> ATP + 5-Phospho-alpha-D-ribose 1-diphosphate (R01071, EC 2.4.2.17). Catalysed by ATP phosphoribosyltransferase: hisG (MHEL_57640).
2. 1-(5-Phospho-D-ribosyl)-ATP => Phosphoribosyl-AMP. 1-(5-Phospho-D-ribosyl)-ATP + H2O <=> Phosphoribosyl-AMP + Diphosphate (R04035, EC 3.6.1.31). Catalysed by phosphoribosyl-ATP pyrophosphohydrolase: MHEL_57650.
3. Phosphoribosyl-AMP => 5-(5-Phospho-D-ribosylaminoformimino)-1-(5-phosphoribosyl)-imidazole-4-carboxamide. Phosphoribosyl-AMP + H2O <=> 5-(5-Phospho-D-ribosylaminoformimino)-1-(5-phosphoribosyl)-imidazole-4-carboxamide (R04037, EC 3.5.4.19). Catalysed by phosphoribosyl-AMP cyclohydrolase: hisI (MHEL_56420).
4. 5-(5-Phospho-D-ribosylaminoformimino)-1-(5-phosphoribosyl)-imidazole-4-carboxamide <=> N-(5'-Phospho-D-1'-ribulosylformimino)-5-amino-1-(5''-phospho-D-ribosyl)-4-imidazolecarboxamide (R04640, EC 5.3.1.16). Catalysed by phosphoribosyl isomerase A: priA_2 (MHEL_56450).
5. N-(5'-Phospho-D-1'-ribulosylformimino)-5-amino-1-(5''-phospho-D-ribosyl)-4-imidazolecarboxamide => D-erythro-1-(Imidazol-4-yl)glycerol 3-phosphate. N-(5'-Phospho-D-1'-ribulosylformimino)-5-amino-1-(5''-phospho-D-ribosyl)-4-imidazolecarboxamide + L-Glutamine <=> D-erythro-1-(Imidazol-4-yl)glycerol 3-phosphate + 1-(5'-Phosphoribosyl)-5-amino-4-imidazolecarboxamide + L-Glutamate (R04558, EC 4.3.2.10). Catalysed by imidazole glycerol-phosphate synthase subunit HisF: hisF (MHEL_56430); imidazole glycerol-phosphate synthase subunit HisH: hisH (MHEL_56460).
6. D-erythro-1-(Imidazol-4-yl)glycerol 3-phosphate => 3-(Imidazol-4-yl)-2-oxopropyl phosphate. D-erythro-1-(Imidazol-4-yl)glycerol 3-phosphate <=> 3-(Imidazol-4-yl)-2-oxopropyl phosphate + H2O (R03457, EC 4.2.1.19). Catalysed by imidazoleglycerol-phosphate dehydratase: hisB (MHEL_56470).
7. 3-(Imidazol-4-yl)-2-oxopropyl phosphate => L-Histidinol phosphate. L-Histidinol phosphate + 2-Oxoglutarate <=> 3-(Imidazol-4-yl)-2-oxopropyl phosphate + L-Glutamate (R03243, EC 2.6.1.9). Catalysed by histidinol-phosphate aminotransferase: MHEL_11360, pat (MHEL_24950), hisC (MHEL_56480).
8. L-Histidinol phosphate => L-Histidinol. L-Histidinol phosphate + H2O <=> L-Histidinol + Orthophosphate (R03013, EC 3.1.3.15). Catalysed by histidinol-phosphatase: MHEL_39210.
9. L-Histidinol => L-Histidinal. L-Histidinol + NAD+ <=> L-Histidinal + NADH + H+ (R03012, EC 1.1.1.23). Catalysed by histidinol dehydrogenase: hisD (MHEL_56490).
10. L-Histidinal => L-Histidine. L-Histidinal + H2O + NAD+ <=> L-Histidine + NADH + H+ (R01163, EC 1.1.1.23). Catalysed by histidinol dehydrogenase: hisD.

## Reaction sequence 4
1. Phosphoenolpyruvate + D-Erythrose 4-phosphate => 2-Dehydro-3-deoxy-D-arabino-heptonate 7-phosphate. Phosphoenolpyruvate + D-Erythrose 4-phosphate + H2O <=> 2-Dehydro-3-deoxy-D-arabino-heptonate 7-phosphate + Orthophosphate (R01826, EC 2.5.1.54). Catalysed by 3-deoxy-7-phosphoheptulonate synthase: aroG (MHEL_58610).
2. 2-Dehydro-3-deoxy-D-arabino-heptonate 7-phosphate => 3-Dehydroquinate. 2-Dehydro-3-deoxy-D-arabino-heptonate 7-phosphate <=> 3-Dehydroquinate + Orthophosphate (R03083, EC 4.2.3.4). Catalysed by 3-dehydroquinate synthase: aroB (MHEL_47680).
3. 3-Dehydroquinate => 3-Dehydroshikimate. 3-Dehydroquinate <=> 3-Dehydroshikimate + H2O (R03084, EC 4.2.1.10). Catalysed by 3-dehydroquinate dehydratase II: aroQ (MHEL_47690).
4. 3-Dehydroshikimate => Shikimate. Shikimate + NADP+ <=> 3-Dehydroshikimate + NADPH + H+ (R02413, EC 1.1.1.25). Catalysed by shikimate dehydrogenase: MHEL_33000.
5. Shikimate => Shikimate 3-phosphate. ATP + Shikimate <=> ADP + Shikimate 3-phosphate (R02412, EC 2.7.1.71). Catalysed by shikimate kinase: aroK_1 (MHEL_47670).
6. Shikimate 3-phosphate => 5-O-(1-Carboxyvinyl)-3-phosphoshikimate. Phosphoenolpyruvate + Shikimate 3-phosphate <=> Orthophosphate + 5-O-(1-Carboxyvinyl)-3-phosphoshikimate (R03460, EC 2.5.1.19). Catalysed by 3-phosphoshikimate 1-carboxyvinyltransferase: aroA (MHEL_36750).
7. 5-O-(1-Carboxyvinyl)-3-phosphoshikimate => Chorismate. 5-O-(1-Carboxyvinyl)-3-phosphoshikimate <=> Chorismate + Orthophosphate (R01714, EC 4.2.3.5). Catalysed by chorismate synthase: aroC (MHEL_47660).

## Reaction sequence 5
1. Glycerone phosphate <=> D-Glyceraldehyde 3-phosphate. D-Glyceraldehyde 3-phosphate <=> Glycerone phosphate (R01015, EC 5.3.1.1). Catalysed by triosephosphate isomerase (TIM): tpiA (MHEL_48470).
2. D-Glyceraldehyde 3-phosphate <=> 3-Phospho-D-glyceroyl phosphate. D-Glyceraldehyde 3-phosphate + Orthophosphate + NAD+ <=> 3-Phospho-D-glyceroyl phosphate + NADH + H+ (R01061, EC 1.2.1.12). Catalysed by glyceraldehyde 3-phosphate dehydrogenase (phosphorylating): MHEL_40730, gapA (MHEL_48450).
3. 3-Phospho-D-glyceroyl phosphate <=> 3-Phospho-D-glycerate. ATP + 3-Phospho-D-glycerate <=> ADP + 3-Phospho-D-glyceroyl phosphate (R01512, EC 2.7.2.3). Catalysed by phosphoglycerate kinase: pgk (MHEL_48460).
4. 3-Phospho-D-glycerate <=> 2-Phospho-D-glycerate. 2-Phospho-D-glycerate <=> 3-Phospho-D-glycerate (R01518, EC 5.4.2.11). Catalysed by 2,3-bisphosphoglycerate-dependent phosphoglycerate mutase: gpmA (MHEL_14680).
5. 2-Phospho-D-glycerate <=> Phosphoenolpyruvate. 2-Phospho-D-glycerate <=> Phosphoenolpyruvate + H2O (R00658, EC 4.2.1.11). Catalysed by enolase 1/2/3: eno_1 (MHEL_33520), eno_2 (MHEL_40760).
6. Phosphoenolpyruvate => Pyruvate. ATP + Pyruvate <=> ADP + Phosphoenolpyruvate (R00200, EC 2.7.1.40). Catalysed by pyruvate kinase: pyk (MHEL_56230), MHEL_58270.

## Reaction sequence 6
1. L-Aspartate => 4-Phospho-L-aspartate. Reaction R00480 (ask), as in step 1 of reaction sequence 2.
2. 4-Phospho-L-aspartate => L-Aspartate 4-semialdehyde. Reaction R02291 (asd), as in step 2 of reaction sequence 2.
3. L-Aspartate 4-semialdehyde => L-Homoserine. L-Homoserine + NAD+ <=> L-Aspartate 4-semialdehyde + NADH + H+ (R01773, EC 1.1.1.3). Catalysed by homoserine dehydrogenase: MHEL_06630. Alternatively: L-Homoserine + NADP+ <=> L-Aspartate 4-semialdehyde + NADPH + H+ (R01775, EC 1.1.1.3). Catalysed by homoserine dehydrogenase: MHEL_06630.
4. L-Homoserine => O-Phospho-L-homoserine. ATP + L-Homoserine <=> ADP + O-Phospho-L-homoserine (R01771, EC 2.7.1.39). Catalysed by homoserine kinase: thrB (MHEL_06610).
5. O-Phospho-L-homoserine => L-Threonine. O-Phospho-L-homoserine + H2O <=> L-Threonine + Orthophosphate (R01466, EC 4.2.3.1). Catalysed by threonine synthase: thrC_1 (MHEL_06620), thrC_2 (MHEL_52490).

## Reaction sequence 7
1. L-Glutamate => N-Acetyl-L-glutamate. Acetyl-CoA + L-Glutamate <=> CoA + N-Acetyl-L-glutamate (R00259, EC 2.3.1.1). Catalysed by amino-acid N-acetyltransferase: MHEL_45240; glutamate N-acetyltransferase / amino-acid N-acetyltransferase: argJ (MHEL_55260); N-acetylglutamate synthase: MHEL_15580.
2. N-Acetyl-L-glutamate => N-Acetyl-L-glutamate 5-phosphate. ATP + N-Acetyl-L-glutamate <=> ADP + N-Acetyl-L-glutamate 5-phosphate (R02649, EC 2.7.2.8). Catalysed by acetylglutamate kinase: argB (MHEL_55250).
3. N-Acetyl-L-glutamate 5-phosphate => N-Acetyl-L-glutamate 5-semialdehyde. N-Acetyl-L-glutamate 5-semialdehyde + Orthophosphate + NADP+ <=> N-Acetyl-L-glutamate 5-phosphate + NADPH + H+ (R03443, EC 1.2.1.38). Catalysed by N-acetyl-gamma-glutamyl-phosphate reductase: argC (MHEL_55270).
4. N-Acetyl-L-glutamate 5-semialdehyde => N-Acetylornithine. N-Acetylornithine + 2-Oxoglutarate <=> N-Acetyl-L-glutamate 5-semialdehyde + L-Glutamate (R02283, EC 2.6.1.11). Catalysed by acetylornithine/N-succinyldiaminopimelate aminotransferase: argD_2.
5. N-Acetylornithine => L-Ornithine. N-Acetylornithine + L-Glutamate <=> L-Ornithine + N-Acetyl-L-glutamate (R02282, EC 2.3.1.35). Catalysed by glutamate N-acetyltransferase / amino-acid N-acetyltransferase: argJ.

## Reaction sequence 8
1. D-Fructose 6-phosphate + D-Glyceraldehyde 3-phosphate <=> D-Erythrose 4-phosphate + D-Xylulose 5-phosphate (R01067, EC 2.2.1.1). Catalysed by transketolase: MHEL_19810, MHEL_19820, tkt (MHEL_48610).
2. D-Erythrose 4-phosphate + D-Fructose 6-phosphate <=> Sedoheptulose 7-phosphate + D-Glyceraldehyde 3-phosphate. Sedoheptulose 7-phosphate + D-Glyceraldehyde 3-phosphate <=> D-Erythrose 4-phosphate + D-Fructose 6-phosphate (R08575, EC 2.2.1.2). Catalysed by transaldolase: tal (MHEL_48600).
3. Sedoheptulose 7-phosphate + D-Glyceraldehyde 3-phosphate <=> D-Ribose 5-phosphate + D-Xylulose 5-phosphate (R01641, EC 2.2.1.1). Catalysed by transketolase: MHEL_19810, MHEL_19820, tkt.
4. D-Xylulose 5-phosphate <=> D-Ribulose 5-phosphate. D-Ribulose 5-phosphate <=> D-Xylulose 5-phosphate (R01529, EC 5.1.3.1). Catalysed by ribulose-phosphate 3-epimerase: rpe (MHEL_48040).
5. D-Ribulose 5-phosphate <=> D-Ribose 5-phosphate. D-Ribose 5-phosphate <=> D-Ribulose 5-phosphate (R01056, EC 5.3.1.6). Catalysed by ribose 5-phosphate isomerase B: rpiB (MHEL_02840), derI1 (MHEL_19760).

## Reaction sequence 9
1. 3-Phospho-D-glycerate <=> 3-Phosphonooxypyruvate. 3-Phospho-D-glycerate + NAD+ <=> 3-Phosphonooxypyruvate + NADH + H+ (R01513, EC 1.1.1.95). Catalysed by D-3-phosphoglycerate dehydrogenase / 2-oxoglutarate reductase: serA_2 (MHEL_42460).
2. 3-Phosphonooxypyruvate <=> O-Phospho-L-serine. O-Phospho-L-serine + 2-Oxoglutarate <=> 3-Phosphonooxypyruvate + L-Glutamate (R04173, EC 2.6.1.52). Catalysed by phosphoserine aminotransferase: serC (MHEL_30630).
3. O-Phospho-L-serine => L-Serine. O-Phospho-L-serine + H2O <=> L-Serine + Orthophosphate (R00582, EC 3.1.3.3). Catalysed by phosphoserine phosphatase: serB (MHEL_41810).

## Reaction sequence 10
1. Oxaloacetate + Acetyl-CoA => Citrate. Citrate + CoA <=> Acetyl-CoA + H2O + Oxaloacetate (R00351, EC 2.3.3.1, 2.3.3.5). Catalysed by citrate synthase: MHEL_30720, gltA (MHEL_30770); 2-methylcitrate synthase: gltA1 (MHEL_38130).
2. Citrate => Isocitrate. Citrate <=> cis-Aconitate + H2O (R01325, EC 4.2.1.3). Catalysed by aconitate hydratase A / 2-methylisocitrate dehydratase: acnA (MHEL_48870). Then: Isocitrate <=> cis-Aconitate + H2O (R01900, EC 4.2.1.3). Catalysed by aconitate hydratase A / 2-methylisocitrate dehydratase: acnA. Alternatively: Citrate <=> Isocitrate (R01324, EC 4.2.1.3). Catalysed by aconitate hydratase A / 2-methylisocitrate dehydratase: acnA.
3. Isocitrate => 2-Oxoglutarate. Isocitrate + NADP+ <=> Oxalosuccinate + NADPH + H+ (R01899, EC 1.1.1.42). Catalysed by isocitrate dehydrogenase: MHEL_35130. Then: Oxalosuccinate <=> 2-Oxoglutarate + CO2 (R00268, EC 1.1.1.42). Catalysed by isocitrate dehydrogenase: MHEL_35130. Alternatively: Isocitrate + NADP+ <=> 2-Oxoglutarate + CO2 + NADPH + H+ (R00267, EC 1.1.1.42). Catalysed by isocitrate dehydrogenase: MHEL_35130.

## Reaction sequence 11
1. L-Glutamate => L-Glutamyl 5-phosphate. ATP + L-Glutamate <=> ADP + L-Glutamyl 5-phosphate (R00239, EC 2.7.2.11). Catalysed by glutamate 5-kinase: proB (MHEL_02010).
2. L-Glutamyl 5-phosphate => L-Glutamate 5-semialdehyde. L-Glutamate 5-semialdehyde + Orthophosphate + NADP+ <=> L-Glutamyl 5-phosphate + NADPH + H+ (R03313, EC 1.2.1.41). Catalysed by glutamate-5-semialdehyde dehydrogenase: proA (MHEL_01860).
3. L-Glutamate 5-semialdehyde => (S)-1-Pyrroline-5-carboxylate. L-Glutamate 5-semialdehyde <=> (S)-1-Pyrroline-5-carboxylate + H2O (R03314). Non-enzymatic.
4. (S)-1-Pyrroline-5-carboxylate => L-Proline. L-Proline + NADP+ <=> (S)-1-Pyrroline-5-carboxylate + NADPH + H+ (R01251, EC 1.5.1.2). Catalysed by pyrroline-5-carboxylate reductase: proC (MHEL_14590).

## Reaction sequence 12
1. Carbamoyl phosphate + L-Ornithine => L-Citrulline. Carbamoyl phosphate + L-Ornithine <=> Orthophosphate + L-Citrulline (R01398, EC 2.1.3.3). Catalysed by ornithine carbamoyltransferase: argF_1 (MHEL_40750), argF_2 (MHEL_55230).
2. L-Citrulline + L-Aspartate => N-(L-Arginino)succinate. ATP + L-Citrulline + L-Aspartate <=> AMP + Diphosphate + N-(L-Arginino)succinate (R01954, EC 6.3.4.5). Catalysed by argininosuccinate synthase: argG (MHEL_55210).
3. N-(L-Arginino)succinate => L-Arginine + Fumarate. N-(L-Arginino)succinate <=> Fumarate + L-Arginine (R01086, EC 4.3.2.1). Catalysed by argininosuccinate lyase: argH (MHEL_55200).

## Reaction sequence 13
1. L-Serine => O-Acetyl-L-serine. L-Serine + Acetyl-CoA <=> O-Acetyl-L-serine + CoA (R00586, EC 2.3.1.30). Catalysed by serine O-acetyltransferase: MHEL_24920.
2. O-Acetyl-L-serine + Hydrogen sulfide => L-Cysteine. O-Acetyl-L-serine + Hydrogen sulfide <=> L-Cysteine + Acetate (R00897, EC 2.5.1.47). Catalysed by cysteine synthase: MHEL_24930, MHEL_26510.

## Reaction sequence 14
1. L-Serine + L-Homocysteine => L-Cystathionine. L-Serine + L-Homocysteine <=> L-Cystathionine + H2O (R01290, EC 4.2.1.22). Catalysed by cystathionine beta-synthase: MHEL_10430.
2. L-Cystathionine => L-Cysteine. L-Cystathionine + H2O <=> L-Cysteine + Ammonia + 2-Oxobutanoate (R01001, EC 4.4.1.1). Catalysed by cystathionine gamma-lyase: MHEL_42710.

## Reaction sequence 15 (genes listed for only part of it)
1. L-Aspartate => 4-Phospho-L-aspartate. Reaction R00480 (ask), as in step 1 of reaction sequence 2.
2. 4-Phospho-L-aspartate => L-Aspartate 4-semialdehyde. Reaction R02291 (asd), as in step 2 of reaction sequence 2.
3. L-Aspartate 4-semialdehyde => L-Homoserine. Reaction R01773 (MHEL_06630), as in step 3 of reaction sequence 6. Alternatively: Reaction R01775 (MHEL_06630), as in step 3 of reaction sequence 6.
4. L-Homoserine => O-Succinyl-L-homoserine. Succinyl-CoA + L-Homoserine <=> CoA + O-Succinyl-L-homoserine (R01777, EC 2.3.1.46). Catalysed by homoserine O-acetyltransferase/O-succinyltransferase: metX (MHEL_35110).
5. O-Succinyl-L-homoserine => L-Cystathionine. O-Succinyl-L-homoserine + L-Cysteine <=> L-Cystathionine + Succinate (R03260, EC 2.5.1.48). Catalysed by cystathionine gamma-synthase: MHEL_10400.
6. From the product of step 3: L-Homoserine => O-Phospho-L-homoserine. Reaction R01771 (thrB), as in step 4 of reaction sequence 6.
7. O-Phospho-L-homoserine => L-Cystathionine. Reaction R13363. No gene is listed for this step.
8. L-Cystathionine => L-Homocysteine. Reaction R01286. No gene is listed for this step.
9. L-Homocysteine => L-Methionine. 5-Methyltetrahydrofolate + L-Homocysteine <=> Tetrahydrofolate + L-Methionine (R00946, EC 2.1.1.13). Catalysed by 5-methyltetrahydrofolate--homocysteine methyltransferase: metH (MHEL_57750). Alternatively: 5-Methyltetrahydropteroyltri-L-glutamate + L-Homocysteine <=> Tetrahydropteroyltri-L-glutamate + L-Methionine (R04405, EC 2.1.1.14). Catalysed by 5-methyltetrahydropteroyltriglutamate--homocysteine methyltransferase: metE (MHEL_38490).

## Reaction sequence 16 (genes listed for only part of it)
1. Chorismate => Anthranilate. Chorismate + Ammonia <=> Anthranilate + Pyruvate + H2O (R00985, EC 4.1.3.27). Catalysed by anthranilate synthase component I: trpE (MHEL_56340). Alternatively: Chorismate + L-Glutamine <=> Anthranilate + Pyruvate + L-Glutamate (R00986, EC 4.1.3.27). Catalysed by anthranilate synthase component I: trpE.
2. Anthranilate => N-(5-Phospho-D-ribosyl)anthranilate. Reaction R01073. No gene is listed for this step.
3. N-(5-Phospho-D-ribosyl)anthranilate <=> 1-(2-Carboxyphenylamino)-1-deoxy-D-ribulose 5-phosphate (R03509, EC 5.3.1.24). Catalysed by phosphoribosyl isomerase A: priA_2.
4. 1-(2-Carboxyphenylamino)-1-deoxy-D-ribulose 5-phosphate => Indoleglycerol phosphate. 1-(2-Carboxyphenylamino)-1-deoxy-D-ribulose 5-phosphate <=> Indoleglycerol phosphate + CO2 + H2O (R03508, EC 4.1.1.48). Catalysed by indole-3-glycerol phosphate synthase: trpC (MHEL_56320).
5. Indoleglycerol phosphate => L-Tryptophan. L-Serine + Indoleglycerol phosphate <=> L-Tryptophan + D-Glyceraldehyde 3-phosphate + H2O (R02722, EC 4.2.1.20). Catalysed by tryptophan synthase alpha chain: trpA (MHEL_56300); tryptophan synthase beta chain: trpB (MHEL_56310).

## Reaction sequence 17
1. Chorismate <=> Prephenate (R01715, EC 5.4.99.5). Catalysed by chorismate mutase: MHEL_31960, MHEL_52430.
2. Prephenate => Phenylpyruvate. Prephenate <=> Phenylpyruvate + H2O + CO2 (R01373, EC 4.2.1.51, 4.2.1.91). Catalysed by cyclohexadienyl dehydratase: pheC (MHEL_51460); prephenate dehydratase: pheA (MHEL_24180).
3. Phenylpyruvate => L-Phenylalanine. L-Phenylalanine + 2-Oxoglutarate <=> Phenylpyruvate + L-Glutamate (R00694, EC 2.6.1.9). Catalysed by histidinol-phosphate aminotransferase: MHEL_11360, pat, hisC.

## Reaction sequence 18
1. Chorismate => Prephenate. Reaction R01715 (MHEL_31960, MHEL_52430), as in step 1 of reaction sequence 17.
2. Prephenate => 3-(4-Hydroxyphenyl)pyruvate. Prephenate + NAD+ <=> 3-(4-Hydroxyphenyl)pyruvate + CO2 + NADH + H+ (R01728, EC 1.3.1.12). Catalysed by prephenate dehydrogenase: MHEL_25280.
3. 3-(4-Hydroxyphenyl)pyruvate => L-Tyrosine. L-Tyrosine + 2-Oxoglutarate <=> 3-(4-Hydroxyphenyl)pyruvate + L-Glutamate (R00734, EC 2.6.1.9). Catalysed by histidinol-phosphate aminotransferase: MHEL_11360, pat, hisC.

## Reaction sequence 19 (genes listed for only part of it)
1. Pyruvate => (R)-2-Methylmalate. Reaction R07399. No gene is listed for this step.
2. (R)-2-Methylmalate => 2-Methylmaleate. (R)-2-Methylmalate <=> 2-Methylmaleate + H2O (R03896, EC 4.2.1.35). Catalysed by 3-isopropylmalate/(R)-2-methylmalate dehydratase large subunit: leuC (MHEL_42640); 3-isopropylmalate/(R)-2-methylmalate dehydratase small subunit: leuD (MHEL_42650).
3. 2-Methylmaleate => D-erythro-3-Methylmalate. 2-Methylmaleate + H2O <=> D-erythro-3-Methylmalate (R03898, EC 4.2.1.35). Catalysed by 3-isopropylmalate/(R)-2-methylmalate dehydratase large subunit: leuC; 3-isopropylmalate/(R)-2-methylmalate dehydratase small subunit: leuD.
4. D-erythro-3-Methylmalate => 2-Oxobutanoate. 2-Oxobutanoate + CO2 + NADH + H+ <=> D-erythro-3-Methylmalate + NAD+ (R00994, EC 1.1.1.85). Catalysed by 3-isopropylmalate dehydrogenase: leuB (MHEL_42470).

## Reaction sequence 20 (genes listed for only part of it)
1. D-Ribulose 5-phosphate + Formaldehyde <=> D-arabino-Hex-3-ulose 6-phosphate. Reaction R05338. No gene is listed for this step.
2. D-arabino-Hex-3-ulose 6-phosphate <=> D-Fructose 6-phosphate. Reaction R05339. No gene is listed for this step.
3. D-Fructose 6-phosphate <=> D-Fructose 1,6-bisphosphate. ATP + D-Fructose 6-phosphate <=> ADP + D-Fructose 1,6-bisphosphate (R00756, EC 2.7.1.11). Catalysed by 6-phosphofructokinase 2: MHEL_04590; ATP-dependent phosphofructokinase / diphosphate-dependent phosphofructokinase: pfkA (MHEL_42120).
4. D-Fructose 1,6-bisphosphate <=> D-Glyceraldehyde 3-phosphate. D-Fructose 1,6-bisphosphate <=> Glycerone phosphate + D-Glyceraldehyde 3-phosphate (R01068, EC 4.1.2.13). Catalysed by fructose-bisphosphate aldolase, class I: MHEL_34700; fructose-bisphosphate aldolase, class II: fbaA (MHEL_16410), MHEL_49730; fructose-bisphosphate aldolase / 2-amino-3,7-dideoxy-D-threo-hept-6-ulosonate synthase: MHEL_37860.

## Further reactions
  L-Threonine => 2-Oxobutanoate. L-Threonine <=> 2-Oxobutanoate + Ammonia (R00996, EC 4.3.1.19). Catalysed by threonine dehydratase: ilvA (MHEL_56700).
  L-Methionine => S-Adenosyl-L-methionine. Orthophosphate + Diphosphate + S-Adenosyl-L-methionine <=> ATP + L-Methionine + H2O (R00177, EC 2.5.1.6). Catalysed by S-adenosylmethionine synthetase: metK (MHEL_47940).
  S-Adenosyl-L-homocysteine => S-Ribosyl-L-homocysteine. S-Adenosyl-L-homocysteine + H2O <=> S-Ribosyl-L-homocysteine + Adenine (R00194, EC 3.2.2.9). Catalysed by adenosylhomocysteine nucleosidase: mtnN (MHEL_23430).
  L-Arogenate => L-Phenylalanine. L-Arogenate <=> L-Phenylalanine + H2O + CO2 (R00691, EC 4.2.1.51, 4.2.1.91). Catalysed by cyclohexadienyl dehydratase: pheC; prephenate dehydratase: pheA.
  D-Ribose 5-phosphate => 5-Phospho-alpha-D-ribose 1-diphosphate. ATP + D-Ribose 5-phosphate <=> AMP + 5-Phospho-alpha-D-ribose 1-diphosphate (R01049, EC 2.7.6.1). Catalysed by ribose-phosphate pyrophosphokinase: prs (MHEL_33420).
  Pyruvate => Oxaloacetate. ATP + Pyruvate + HCO3- <=> ADP + Orthophosphate + Oxaloacetate (R00344, EC 6.4.1.1). Catalysed by pyruvate carboxylase: pyc_1 (MHEL_38140), pyc_2 (MHEL_42870).
  3-Methyl-2-oxobutanoic acid => alpha-Isopropylmalate. alpha-Isopropylmalate + CoA <=> Acetyl-CoA + 3-Methyl-2-oxobutanoic acid + H2O (R01213, EC 2.3.3.13). Catalysed by 2-isopropylmalate synthase: leuA_1 (MHEL_25890), leuA_2 (MHEL_56360).
  alpha-Isopropylmalate => (2R,3S)-3-Isopropylmalate. (2R,3S)-3-Isopropylmalate <=> alpha-Isopropylmalate (R10170, EC 4.2.1.33). Catalysed by 3-isopropylmalate/(R)-2-methylmalate dehydratase large subunit: leuC; 3-isopropylmalate/(R)-2-methylmalate dehydratase small subunit: leuD.
  (2R,3S)-3-Isopropylmalate => 4-Methyl-2-oxopentanoate. (2R,3S)-3-Isopropylmalate + NAD+ <=> 4-Methyl-2-oxopentanoate + CO2 + NADH + H+ (R10052, EC 1.1.1.85). Catalysed by 3-isopropylmalate dehydrogenase: leuB.
  L-Aspartate => L-Asparagine. ATP + L-Aspartate + L-Glutamine + H2O <=> AMP + Diphosphate + L-Asparagine + L-Glutamate (R00578, EC 6.3.5.4). Catalysed by asparagine synthase (glutamine-hydrolysing): asnB_1 (MHEL_12540), asnB_2 (MHEL_44290), asnB_3 (MHEL_58860).
  L-Glutamate => L-Glutamine. ATP + L-Glutamate + Ammonia <=> ADP + Orthophosphate + L-Glutamine (R00253, EC 6.3.1.2). Catalysed by glutamine synthetase: glnA4 (MHEL_00460), glnN (MHEL_02500), glnT (MHEL_25970), MHEL_36550, glnA4-1 (MHEL_37470), MHEL_37600, MHEL_42580, MHEL_44310, glnA3 (MHEL_52800), MHEL_57270, MHEL_57280, glnA_1 (MHEL_59230), glnA_2 (MHEL_59300).
  L-Glutamine => L-Glutamate. 2 L-Glutamate + NADP+ <=> L-Glutamine + 2-Oxoglutarate + NADPH + H+ (R00114, EC 1.4.1.13). Catalysed by glutamate synthase (NADPH) large chain: MHEL_23920, MHEL_56250; glutamate synthase (NADPH) small chain: gltD (MHEL_23930), MHEL_56240.
  L-Threonine <=> Glycine. L-Threonine <=> Glycine + Acetaldehyde (R00751, EC 4.1.2.48). Catalysed by threonine aldolase: ltaE (MHEL_00660).
  Glycine <=> L-Serine. 5,10-Methylenetetrahydrofolate + Glycine + H2O <=> Tetrahydrofolate + L-Serine (R00945, EC 2.1.2.1). Catalysed by glycine hydroxymethyltransferase: glyA (MHEL_10230), glyA2 (MHEL_37910).
  L-Serine => Pyruvate. L-Serine <=> Pyruvate + Ammonia (R00220, EC 4.3.1.17, 4.3.1.19). Catalysed by L-serine dehydratase: sdaA_1 (MHEL_37920), sdaA_2 (MHEL_41240); threonine dehydratase: ilvA.
  2-Oxoglutarate <=> L-Glutamate. L-Alanine + 2-Oxoglutarate <=> Pyruvate + L-Glutamate (R00258, EC 2.6.1.2). Catalysed by alanine-synthesizing transaminase: MHEL_17200, MHEL_38730.
  (S)-1-Pyrroline-5-carboxylate => L-Proline. L-Proline + NAD+ <=> (S)-1-Pyrroline-5-carboxylate + NADH + H+ (R01248, EC 1.5.1.2). Catalysed by pyrroline-5-carboxylate reductase: proC.
  O-Phospho-L-serine => L-Cysteine. O-Phospho-L-serine + Hydrogen sulfide <=> L-Cysteine + Orthophosphate (R07274, EC 2.5.1.47). Catalysed by cysteine synthase: MHEL_24930, MHEL_26510.
  L-Histidinol => L-Histidine. L-Histidinol + 2 NAD+ + H2O <=> L-Histidine + 2 NADH + 2 H+ (R01158, EC 1.1.1.23). Catalysed by histidinol dehydrogenase: hisD.
  L-Leucine <=> 4-Methyl-2-oxopentanoate. L-Leucine + 2-Oxoglutarate <=> 4-Methyl-2-oxopentanoate + L-Glutamate (R01090, EC 2.6.1.42). Catalysed by branched-chain amino acid aminotransferase: MHEL_04880, ilvE.

This pathway is Biosynthesis of amino acids - Mycolicibacterium helvum.
KEGG pathway mhev01230
Class: Pathway map

This map presents a modular architecture of the biosynthesis pathways of twenty amino acids, which may be viewed as consisting of the core part and its extensions. The core part is the KEGG module for conversion of three-carbon compounds from glyceraldehyde-3P to pyruvate, together with the pathways around serine and glycine. This KEGG module is the most conserved one in the KEGG MODULE database and is found in almost all the completely sequenced genomes. The extensions are the pathways containing the reaction modules RM001, RM033, RM032, and RM002 for biosynthesis of branched-chain amino acids (left) and basic amino acids (bottom), and the pathways for biosynthesis of histidine and aromatic amino acids (top right). It is interesting to note that the so-called essential amino acids that cannot be synthesized in human and other organisms generally appear in these extensions. Furthermore, the bottom extension of basic amino acids appears to be most divergent containing multiple pathways for lysine biosynthesis and multiple gene sets for arginine biosynthesis.

## Modules complete in this genome
  Valine/isoleucine biosynthesis, pyruvate => valine / 2-oxobutanoate => isoleucine (M00019)
  Serine biosynthesis, glycerate-3P => serine (M00020)
  Cysteine biosynthesis, serine => cysteine (M00021)
  Shikimate pathway, phosphoenolpyruvate + erythrose-4P => chorismate (M00022)
  Histidine biosynthesis, PRPP => histidine (M00026)
  Ornithine biosynthesis, glutamate => ornithine (M00028)
  Cysteine biosynthesis, homocysteine + serine => cysteine (M00338)
  Citrate cycle, first carbon oxidation, oxaloacetate => 2-oxoglutarate (M00010)
  Glycolysis, core module involving three-carbon compounds (M00002)
  PRPP biosynthesis, ribose-5P => PRPP (M00005)
  Pentose phosphate pathway, non-oxidative phase, fructose-6P => ribose-5P (M00007)
  Proline biosynthesis, glutamate => proline (M00015)
  Lysine biosynthesis, succinyl-DAP pathway, aspartate => lysine (M00016)
  Threonine biosynthesis, aspartate => homoserine => threonine (M00018)
  Isoleucine biosynthesis, threonine => 2-oxobutanoate => isoleucine (M00570)
  Leucine biosynthesis, 2-oxoisovalerate => 2-oxoisocaproate (M00432)
  Arginine biosynthesis, ornithine => arginine (M00844)
